717960.3 (emmamglass/PATHGENN): Selenocompound metabolism
Organism: Faecalitalea cylindroides T2-87
5 reactions and 11 genes.
The model file names no subsystems; reactions are grouped by the subsystem or pathway that their identifiers have in BiGG, VMH, KEGG or MetaCyc, so a group may be only a fragment of its pathway.
The model names genes by KEGG entries, such as cad:Curi_c25190. These are probably homologs, not this organism's own genes.

1. ATP:selenate adenylyltransferase (rxn23129_c), EC 2.7.7.4
   Selenate + ATP <-> PPi + Adenylylselenate  (cytosol)
   Genes: cad:Curi_c25190 or ttm:Tthe_1587 or brk:CWS35_01960 or rer:RER_01260 or mxa:MXAN_2336 or pkd:F8A10_06160

2. Selenomethionine methanethiol-lyase (deaminating) (rxn03263_c), EC 4.4.1.1, 4.4.1.11
   Selenomethionine + H2O <-> Methaneselenol + NH3 + 2-Oxobutyrate  (cytosol)
   Genes: pste:PSTEL_09130

3. methaneselenol:NADP+ oxidoreductase (rxn16213_c), EC 1.8.1.9
   Methylselenic acid + 2 NADPH + 3 H+ <-> 2 H2O + 2 NADP + Methaneselenol  (cytosol)
   Genes: mgi:Mflv_3670 or mva:Mvan_2740 or aarg:Aargi30884_27110

4. Hydrogen selenide:NADP+ oxidoreductase (rxn32752_c), EC 1.8.1.-, 1.8.1.9
   Selenite + 3 NADPH + 4 H+ <-> Selenide + 3 H2O + 3 NADP  (cytosol)
   Genes: mgi:Mflv_3670 or mva:Mvan_2740 or aarg:Aargi30884_27110

5. Selenocystathionine L-homocysteine-lyase (deaminating) (rxn03379_c), EC 4.4.1.8
   Selenocystathionine + H2O <-> Selenohomocysteine + NH3 + Pyruvate  (cytosol)
   Genes: tta:Theth_1508